One subsystem of Model Exported from COBRA Toolbox (hongzhonglu/yeast_GEM_multi_omics_analysis), a genome-scale metabolic model of Saccharomyces cerevisiae S288C: 9 reactions and 22 genes.

1. 1,3-beta-glucan synthase
   UDP-D-glucose => (1->3)-beta-D-glucan + H+ + UDP  (cytoplasm)
   Genes: (RHO1 and FKS1) or (RHO1 and GSC2) or (RHO1 and FKS3)
   Note: MetaNetX ID curated (PR #220)

2. 1,6-beta-glucan synthase
   UDP-D-glucose => (1->6)-beta-D-glucan + H+ + UDP  (cytoplasm)
   Genes: SKN1 or KRE6

3. alpha,alpha-trehalase
   H2O + trehalose => 2 D-glucose  (cytoplasm)
   Genes: ATH1 or NTH2

4. alpha,alpha-trehalose-phosphate synthase (UDP-forming)
   D-glucose 6-phosphate + UDP-D-glucose => alpha,alpha-trehalose 6-phosphate + H+ + UDP  (cytoplasm)
   Genes: (TPS1 and TPS2 and TSL1) or (TPS1 and TPS2 and TPS3)
   Note: MetaNetX ID curated (PR #220)

5. trehalose-phosphatase
   alpha,alpha-trehalose 6-phosphate + H2O => phosphate + trehalose  (cytoplasm)
   Genes: (TPS1 and TPS2 and TSL1) or (TPS1 and TPS2 and TPS3)

6. exo-1,3-beta-glucan glucohydrase
   (1->3)-beta-D-glucan + H2O => D-glucose  (cytoplasm)
   Genes: EXG2 or BGL2 or EXG1 or DSE4 or SPR1

7. glycogen (starch) synthase
   UDP-D-glucose => glycogen + H+ + UDP  (cytoplasm)
   Genes: (GSY1 and GLG2) or (GSY1 and GLG1) or (GLG2 and GSY2) or (GLG1 and GSY2)
   Note: MetaNetX ID curated (PR #220) | model.S(610,399) curated (PR #222)

8. sucrose hydrolyzing enzyme
   H2O + sucrose => D-fructose + D-glucose  (cytoplasm)
   Genes: SUC2

9. alpha-glucosidase
   H2O + 6-O-alpha-D-glucopyranosyl-D-fructofuranose => D-fructose + D-glucose  (cytoplasm)

Subsystem: Starch and sucrose metabolism